AGORA2 Escherichia coli MS 146 1: genome-scale metabolic model of Escherichia coli MS 146 1 (version 2.01)
AGORA2 reconstructs the metabolism of human-associated microbes: drafts from KBase/ModelSEED refined with the DEMETER pipeline (Heinken et al. 2023, PMID 36658342).

The model has 3582 reactions, 3113 metabolites and 1363 genes. Metabolites by compartment: cytosol 1989, extracellular space 562, periplasm 562.

Subsystems (reactions, genes):
- Transport, periplasmatic: 1155, 0
- Exchange/demand reaction: 582, 110
- Glycerophospholipid metabolism: 204, 72
- Drug metabolism: 184, 3
- Fatty acid synthesis: 133, 13
- Nucleotide interconversion: 86, 75
- Arginine and proline metabolism: 46, 69
- Cell wall biosynthesis: 39, 39
- Reactions with no subsystem: 39, 20
- Xenobiotics metabolism: 38, 41
- Glycolysis/gluconeogenesis: 37, 64
- Phenylalanine metabolism: 34, 41
- Pyruvate metabolism: 33, 67
- Valine, leucine, and isoleucine metabolism: 31, 37
- Lipopolysaccharide biosynthesis: 31, 32
- Pentose and glucuronate interconversions: 30, 49
- Pentose phosphate pathway: 29, 44
- Methionine and cysteine metabolism: 29, 37
- Folate metabolism: 29, 32
- Ubiquinone and other terpenoid-quinone biosynthesis: 27, 18
- Starch and sucrose metabolism: 27, 33
- Citric acid cycle: 24, 37
- Flavonoid, isoflavonoid, and polyphenol metabolism: 24, 21
- Fructose and mannose metabolism: 23, 41
- Pyrimidine synthesis: 23, 22
- Glyoxylate and dicarboxylate metabolism: 21, 42
- Glycine, serine, alanine, and threonine metabolism: 21, 37
- Fatty acid oxidation: 21, 21
- Vitamin B12 metabolism: 21, 14
- Lysine metabolism: 20, 21
- Terpenoid backbone biosynthesis: 20, 16
- Biotin metabolism: 19, 15
- NAD metabolism: 19, 26
- Tryptophan metabolism: 18, 27
- Peptide metabolism: 18, 9
- Propanoate metabolism: 17, 32
- Purine catabolism: 17, 24
- Aminosugar metabolism: 17, 27
- Pyrimidine catabolism: 16, 19
- Histidine metabolism: 16, 17
- Vitamin B6 metabolism: 15, 22
- Miscellaneous: 15, 30
- Thiamine metabolism: 15, 20
- Vitamin B2 metabolism: 15, 18
- CoA synthesis: 13, 11
- Sulfur metabolism: 13, 20
- Purine synthesis: 13, 13
- Galactose metabolism: 13, 23
- Glutathione metabolism: 12, 23
- Glutamate metabolism: 12, 19
- Alanine and aspartate metabolism: 12, 17
- Inositol phosphate metabolism: 11, 10
- Tyrosine metabolism: 10, 18
- Butanoate metabolism: 9, 10
- Urea cycle: 9, 19
- Heme synthesis: 9, 10
- Beta-alanine metabolism: 8, 16
- Sphingolipid metabolism: 8, 5
- Nucleotide sugar metabolism: 7, 13
- Nitrogen metabolism: 7, 6
- Ascorbate and aldarate metabolism: 6, 9
- Bile acid metabolism: 6, 2
- Plant polysaccharide degradation: 6, 5
- Others: 6, 8
- Vitamin A metabolism: 6, 11
- Aminobenzoate degradation: 5, 6
- Methane metabolism: 5, 6
- N-glycan degradation: 5, 4
- O-glycan degradation: 5, 2
- Unassigned: 5, 8
- Toluene degradation: 4, 4
- Nucleotide salvage pathway: 4, 6
- Phenylpropanoid biosynthesis: 4, 2
- Cholesterol metabolism: 4, 3
- Squalene and cholesterol synthesis: 4, 6
- Geraniol degradation: 4, 8
- Fluorobenzoate degradation: 3, 1
- Benzoate degradation: 3, 2
- Tetrahydrobiopterin metabolism: 3, 2
- Primary amine metabolism: 3, 3
- Fatty acid biosynthesis: 3, 2
- ROS detoxification: 3, 9
- Zeatin biosynthesis: 2, 2
- Atrazine degradation: 2, 2
- Oxidative phosphorylation: 2, 3
- Steroid metabolism: 2, 4
- Biosynthesis of siderophore group nonribosomal peptides: 2, 3
- Diterpenoid biosynthesis: 2, 1
- tRNA Charging: 2, 3
- Bile acid synthesis: 2, 9
- Taurine and hypotaurine metabolism: 2, 6
- Histone phosphorylation: 2, 5
- Limonene and pinene degradation: 2, 2
- Naphthalene degradation: 2, 4
- CoA catabolism: 2, 3
- Selenoamino acid metabolism: 2, 4
- Xylene degradation: 1, 1
- Carbon fixation pathways in prokaryotes: 1, 4
- Glycine, serine and threonine metabolism: 1, 1
- Ether lipid metabolism: 1, 1
- Transport, extracellular: 1, 0
- C5-branched dibasic acid metabolism: 1, 1
- Nicotine degradation: 1, 1
- Arachidonic acid metabolism: 1, 2
- D-Arginine and D-ornithine metabolism: 1, 2
- Cyanoamino acid metabolism: 1, 2
- Lipoate metabolism: 1, 2
- Carbon fixation in photosynthetic organisms: 1, 1
- Isoquinoline alkaloid biosynthesis: 1, 1